One subsystem of 2702.148 (emmamglass/Gardnerella_Pangenome), a genome-scale metabolic model of Gardnerella vaginalis: 15 reactions and 21 genes.
The model file names no subsystems; reactions are grouped by the subsystem or pathway that their identifiers have in BiGG, VMH, KEGG or MetaCyc, so a group may be only a fragment of its pathway.
Identifiers like gwc:GWCH70_0704 are KEGG genes, often of other species, which seem to stand in for this genome's matching genes.

1. maltose glucohydrolase, EC 3.2.1.20
   Maltose + H2O ⇌ 2 ALPHA-D-GLUCOSE  (cytosol)
   Genes: gwc:GWCH70_0704

2. R06088, EC 3.2.1.20, 3.2.1.26, 3.2.1.48
   H2O + Sucrose ⇌ FRUCTOSE + ALPHA-D-GLUCOSE  (cytosol)
   Genes: gwc:GWCH70_0704

3. Isomaltose 6-alpha-D-glucanohydrolase, EC 3.2.1.10
   Brachiose + H2O ⇌ beta-D-Glucose + ALPHA-D-GLUCOSE  (cytosol)
   Genes: gva:HMPREF0424_1332

4. Cellobiose Glucohydrolase, EC 3.2.1.21
   CELB + H2O ⇌ 2 beta-D-Glucose  (cytosol)
   Genes: now:GBF35_11770 or noa:BKM31_32915

5. Hexokinase, EC 2.7.1.1, 2.7.1.4
   ATP + FRUCTOSE ⇌ ADP + H+ + 6-O-phosphonato-beta-D-fructofuranose  (cytosol)
   Genes: gva:HMPREF0424_0462

6. beta-D-Glucose 1-phosphate 1,6-phosphomutase, EC 5.4.2.6
   beta-D-Glucose 1-phosphate ⇌ beta-D-Glucose 6-phosphate  (cytosol)
   Genes: osp:Odosp_1467 or ten:LPB136_00685

7. Glycoside Hydrolase Family 77 Protein, Located In Cytosol, EC 2.4.1.25
   Maltose ⇌ D-Glucose + Amylose  (cytosol)
   Genes: gva:HMPREF0424_1299 or thf:MA03_05655 or gva:HMPREF0424_0251

8. D-Glucoside glucohydrolase, EC 3.2.1.21
   D-Glucoside + H2O ⇌ ROH + D-Glucose  (cytosol)
   Genes: now:GBF35_11770 or noa:BKM31_32915

9. 1,4-alpha-D-Glucan:orthophosphate alpha-D-glucosyltransferase, EC 2.4.1.1
   Glucose-1-phosphate + Amylose ⇌ Starch + Phosphate  (cytosol)
   Genes: gva:HMPREF0424_1299 or gvg:HMPREF0421_21227 or thf:MA03_05655 or gva:HMPREF0424_0023 or gvh:HMPREF9231_0306 or gva:HMPREF0424_1298 or gva:HMPREF0424_0610 or gva:HMPREF0424_0251

10. R09995
   H2O + Starch ⇌ TRHL  (cytosol)
   Genes: gva:HMPREF0424_0619

11. Maltose alpha-D-glucosylmutase, EC 5.4.99.16
   Maltose ⇌ TRHL  (cytosol)
   Genes: gva:HMPREF0424_1294

12. Cyclomaltodextrin dextrin-hydrolase (decyclizing), EC 3.2.1.54
   Cyclomaltodextrin + H2O ⇌ Maltodextrin  (cytosol)
   Genes: gva:HMPREF0424_1313

13. 1,4-alpha-D-glucan glucohydrolase, EC 3.2.1.21, 3.2.1.3
   H2O → beta-D-Glucose  (cytosol)
   Genes: now:GBF35_11770 or noa:BKM31_32915

14. UDP-glucose:glycogen 4-alpha-D-glucosyltransferase, EC 2.4.1.11, 2.4.1.12, 2.4.1.168
   UDP → UDP-glucose  (cytosol)
   Genes: mez:Mtc_0543 or nib:GU926_04155

15. D-xylose xylohydrolase, EC 3.2.1.37
   H2O → beta-D-Xylose  (cytosol)
   Genes: hol:HORIV_58920

Genes: gwc:GWCH70_0704, osp:Odosp_1467, ten:LPB136_00685, gva:HMPREF0424_1299, gvg:HMPREF0421_21227, thf:MA03_05655, gva:HMPREF0424_0023, gvh:HMPREF9231_0306, gva:HMPREF0424_1298, gva:HMPREF0424_0610, gva:HMPREF0424_0251, gva:HMPREF0424_0462, gva:HMPREF0424_1313, now:GBF35_11770, noa:BKM31_32915, mez:Mtc_0543, nib:GU926_04155, gva:HMPREF0424_1294, gva:HMPREF0424_0619, hol:HORIV_58920, gva:HMPREF0424_1332

Subsystem: Starch and sucrose metabolism